# O-Antigen nucleotide sugar biosynthesis - Pandoraea pnomenusa DSM 16536
KEGG pathway ppnm00541
Organism: Pandoraea pnomenusa DSM 16536 (Prokaryotes > Bacteria > Betaproteobacteria > Pandoraea)
Derived from the reference map by orthology, which does not show that the pathway is active here.
Class: Metabolism > Glycan biosynthesis and metabolism

## ADP-LDmanHep biosynthesis, sedoheptulose-7P => ADP-LDmanHep (module M00064, complete in this genome)
Step 1: Sedoheptulose 7-phosphate <=> D-glycero-beta-D-manno-Heptose 7-phosphate (R05645, EC 5.3.1.28). Catalysed by D-sedoheptulose 7-phosphate isomerase: LV28_13600.
Step 2: D-glycero-beta-D-manno-Heptose 7-phosphate => D-glycero-beta-D-manno-Heptose 1,7-bisphosphate. ATP + D-glycero-beta-D-manno-Heptose 7-phosphate <=> ADP + D-glycero-beta-D-manno-Heptose 1,7-bisphosphate (R05646, EC 2.7.1.167). Catalysed by D-glycero-beta-D-manno-heptose-7-phosphate kinase: LV28_20915.
Step 3: D-glycero-beta-D-manno-Heptose 1,7-bisphosphate => D-glycero-beta-D-manno-Heptose 1-phosphate. D-glycero-beta-D-manno-Heptose 1,7-bisphosphate + H2O <=> D-glycero-beta-D-manno-Heptose 1-phosphate + Orthophosphate (R05647, EC 3.1.3.82). Catalysed by D-glycero-D-manno-heptose 1,7-bisphosphate phosphatase: LV28_10905.
Step 4: D-glycero-beta-D-manno-Heptose 1-phosphate => ADP-D-glycero-beta-D-manno-heptose. ATP + D-glycero-beta-D-manno-Heptose 1-phosphate <=> Diphosphate + ADP-D-glycero-beta-D-manno-heptose (R05644, EC 2.7.7.70). Catalysed by D-glycero-beta-D-manno-heptose 1-phosphate adenylyltransferase: LV28_16545.
Step 5: ADP-D-glycero-beta-D-manno-heptose <=> ADP-L-glycero-beta-D-manno-heptose (R05176, EC 5.1.3.20). Catalysed by ADP-L-glycero-D-manno-heptose 6-epimerase: LV28_20920.

## CMP-KDO biosynthesis, ribulose-5P => CMP-KDO (module M00063, complete in this genome)
Step 1: D-Ribulose 5-phosphate <=> D-Arabinose 5-phosphate. D-Arabinose 5-phosphate <=> D-Ribulose 5-phosphate (R01530, EC 5.3.1.13). Catalysed by arabinose-5-phosphate isomerase: LV28_17125.
Step 2: D-Arabinose 5-phosphate => 3-Deoxy-D-manno-octulosonate 8-phosphate. 3-Deoxy-D-manno-octulosonate 8-phosphate + Orthophosphate <=> Phosphoenolpyruvate + D-Arabinose 5-phosphate + H2O (R03254, EC 2.5.1.55). Catalysed by 2-dehydro-3-deoxyphosphooctonate aldolase (KDO 8-P synthase): LV28_23520.
Step 3: 3-Deoxy-D-manno-octulosonate 8-phosphate => 3-Deoxy-D-manno-octulosonate. 3-Deoxy-D-manno-octulosonate 8-phosphate + H2O <=> 3-Deoxy-D-manno-octulosonate + Orthophosphate (R03350, EC 3.1.3.45). Catalysed by 3-deoxy-D-manno-octulosonate 8-phosphate phosphatase (KDO 8-P phosphatase): LV28_17120.
Step 4: 3-Deoxy-D-manno-octulosonate => CMP-3-deoxy-D-manno-octulosonate. CTP + 3-Deoxy-D-manno-octulosonate <=> Diphosphate + CMP-3-deoxy-D-manno-octulosonate (R03351, EC 2.7.7.38). Catalysed by 3-deoxy-manno-octulosonate cytidylyltransferase (CMP-KDO synthetase): LV28_09040.

## dTDP-L-Rha biosynthesis, Glc-1P => dTDP-L-Rha (module M00793, complete in this genome)
Step 1: D-Glucose 1-phosphate => dTDP-glucose. dTTP + D-Glucose 1-phosphate <=> Diphosphate + dTDP-glucose (R02328, EC 2.7.7.24). Catalysed by glucose-1-phosphate thymidylyltransferase: LV28_08490.
Step 2: dTDP-glucose => dTDP-4-oxo-6-deoxy-D-glucose. dTDP-glucose <=> dTDP-4-oxo-6-deoxy-D-glucose + H2O (R06513, EC 4.2.1.46). Catalysed by dTDP-glucose 4,6-dehydratase: LV28_08495.
Step 3: dTDP-4-oxo-6-deoxy-D-glucose <=> dTDP-4-dehydro-beta-L-rhamnose (R06514, EC 5.1.3.13). Catalysed by dTDP-4-dehydrorhamnose 3,5-epimerase: LV28_08485.
Step 4: dTDP-4-dehydro-beta-L-rhamnose => dTDP-L-rhamnose. dTDP-L-rhamnose + NADP+ <=> dTDP-4-dehydro-beta-L-rhamnose + NADPH + H+ (R02777, EC 1.1.1.133). Catalysed by dTDP-4-dehydrorhamnose reductase: LV28_00300.

## UDP-L-FucNAc biosynthesis, UDP-GlcNAc => UDP-L-FucNAc (module M00923, complete in this genome)
Step 1: UDP-N-acetyl-alpha-D-glucosamine => UDP-2-acetamido-2,6-dideoxy-beta-L-arabino-hexos-4-ulose. UDP-N-acetyl-alpha-D-glucosamine <=> UDP-2-acetamido-2,6-dideoxy-beta-L-arabino-hexos-4-ulose + H2O (R09697, EC 4.2.1.115). Catalysed by UDP-N-acetylglucosamine 4,6-dehydratase: LV28_13505.
Step 2: UDP-2-acetamido-2,6-dideoxy-beta-L-arabino-hexos-4-ulose <=> UDP-2-acetamido-2,6-dideoxy-beta-L-lyxo-4-hexulose (R12553, EC 1.1.1.367). Catalysed by UDP-2-acetamido-2,6-beta-L-arabino-hexul-4-ose reductase: LV28_13500.
Step 3: UDP-2-acetamido-2,6-dideoxy-beta-L-lyxo-4-hexulose => UDP-2-acetamido-2,6-dideoxy-beta-L-talose. UDP-2-acetamido-2,6-dideoxy-beta-L-lyxo-4-hexulose + NADPH + H+ <=> UDP-2-acetamido-2,6-dideoxy-beta-L-talose + NADP+ (R12552, EC 1.1.1.367). Catalysed by UDP-2-acetamido-2,6-beta-L-arabino-hexul-4-ose reductase: LV28_13500.
Step 4: UDP-2-acetamido-2,6-dideoxy-beta-L-talose <=> UDP-N-acetyl-beta-L-fucosamine (R10676, EC 5.1.3.28). Catalysed by UDP-N-acetyl-L-fucosamine synthase: LV28_13495.

## Und-P-alpha-L-Ara4N biosynthesis, UDP-Glc => UDP-L-Ara4FN => Und-P-alpha-L-Ara4N (module M00761, partly present)
Step 1: UDP-glucose => UDP-glucuronate. UDP-glucose + H2O + 2 NAD+ <=> UDP-glucuronate + 2 NADH + 2 H+ (R00286, EC 1.1.1.22). Catalysed by UDPglucose 6-dehydrogenase: LV28_20910.
Step 2: UDP-glucuronate => UDP-L-Ara4O. Reaction R07658. No gene is listed for this step.
Step 3: UDP-L-Ara4O => UDP-L-Ara4N. Reaction R07659. No gene is listed for this step.
Step 4: UDP-L-Ara4N => UDP-L-Ara4FN. Reaction R07660. No gene is listed for this step.
Step 5: UDP-L-Ara4FN => Undecaprenyl phosphate alpha-L-Ara4FN. UDP-L-Ara4FN + di-trans,poly-cis-Undecaprenyl phosphate <=> Undecaprenyl phosphate alpha-L-Ara4FN + UDP (R07661, EC 2.4.2.53). Catalysed by undecaprenyl-phosphate 4-deoxy-4-formamido-L-arabinose transferase: LV28_00715.
Step 6: Undecaprenyl phosphate alpha-L-Ara4FN => Undecaprenyl phosphate alpha-L-Ara4N. Undecaprenyl phosphate alpha-L-Ara4FN + H2O <=> Undecaprenyl phosphate alpha-L-Ara4N + Formate (R07662, EC 3.5.1.-). Catalysed by undecaprenyl phosphate-alpha-L-ara4FN deformylase: LV28_00705.

## GDP-DDmanHep biosynthesis, sedoheptulose-7P => GDP-DDmanHep (module M01028, partly present)
Step 1: Sedoheptulose 7-phosphate <=> D-glycero-alpha-D-manno-Heptose 7-phosphate (R09769, EC 5.3.1.28). Catalysed by D-sedoheptulose 7-phosphate isomerase: LV28_13600.
Step 2: D-glycero-alpha-D-manno-Heptose 7-phosphate => D-glycero-alpha-D-manno-Heptose 1,7-bisphosphate. Reaction R09770. No gene is listed for this step.
Step 3: D-glycero-alpha-D-manno-Heptose 1,7-bisphosphate => D-glycero-alpha-D-manno-Heptose 1-phosphate. D-glycero-alpha-D-manno-Heptose 1,7-bisphosphate + H2O <=> D-glycero-alpha-D-manno-Heptose 1-phosphate + Orthophosphate (R09771, EC 3.1.3.83). Catalysed by D-glycero-D-manno-heptose 1,7-bisphosphate phosphatase: LV28_10905.
Step 4: D-glycero-alpha-D-manno-Heptose 1-phosphate => GDP-D-glycero-alpha-D-manno-heptose. Reaction R09772. No gene is listed for this step.

## Further reactions
UDP-N-acetyl-alpha-D-glucosamine => UDP-2-acetamido-4-dehydro-2,6-dideoxyglucose. UDP-N-acetyl-alpha-D-glucosamine <=> UDP-2-acetamido-4-dehydro-2,6-dideoxyglucose + H2O (R10266, EC 4.2.1.135). Catalysed by UDP-N-acetylglucosamine 4,6-dehydratase: LV28_13475.
CDP-4-dehydro-6-deoxy-D-glucose => CDP-4-dehydro-3,6-dideoxy-D-glucose. CDP-4-dehydro-3,6-dideoxy-D-glucose + NAD+ + H2O <=> CDP-4-dehydro-6-deoxy-D-glucose + NADH + H+ (R03391, EC 1.17.1.1). Catalysed by CDP-4-dehydro-6-deoxyglucose reductase, E3: LV28_02450, LV28_08785.
CDP-4-dehydro-6-deoxy-D-glucose => CDP-4-dehydro-3,6-dideoxy-D-glucose. CDP-4-dehydro-3,6-dideoxy-D-glucose + NADP+ + H2O <=> CDP-4-dehydro-6-deoxy-D-glucose + NADPH + H+ (R03392, EC 1.17.1.1). Catalysed by CDP-4-dehydro-6-deoxyglucose reductase, E3: LV28_02450, LV28_08785.
dTDP-4-oxo-6-deoxy-D-glucose => dTDP-4-amino-4,6-dideoxy-D-galactose. dTDP-4-amino-4,6-dideoxy-D-galactose + 2-Oxoglutarate <=> dTDP-4-oxo-6-deoxy-D-glucose + L-Glutamate (R04438, EC 2.6.1.59). Catalysed by dTDP-4-amino-4,6-dideoxygalactose transaminase: LV28_04970.
D-Glucose 1-phosphate <=> UDP-glucose. UTP + D-Glucose 1-phosphate <=> Diphosphate + UDP-glucose (R00289, EC 2.7.7.9). Catalysed by UTP--glucose-1-phosphate uridylyltransferase: LV28_05690.
N-Acetyl-alpha-D-glucosamine 1-phosphate => UDP-N-acetyl-alpha-D-glucosamine. UTP + N-Acetyl-alpha-D-glucosamine 1-phosphate <=> Diphosphate + UDP-N-acetyl-alpha-D-glucosamine (R00416, EC 2.7.7.23). Catalysed by bifunctional UDP-N-acetylglucosamine pyrophosphorylase / glucosamine-1-phosphate N-acetyltransferase: glmU (LV28_15905).

## Modules complete in this genome
CMP-KDO biosynthesis, ribulose-5P => CMP-KDO (M00063)
ADP-LDmanHep biosynthesis, sedoheptulose-7P => ADP-LDmanHep (M00064)
dTDP-L-Rha biosynthesis, Glc-1P => dTDP-L-Rha (M00793)
UDP-L-FucNAc biosynthesis, UDP-GlcNAc => UDP-L-FucNAc (M00923)
